AGORA2 Staphylococcus aureus M1544: Reactions with no subsystem
Organism: Staphylococcus aureus M1544
13 reactions and 19 genes.

- ADP [cytosol] + 4 H+ [extracellular space] + phosphate [cytosol] → ATP [cytosol] + H2O [cytosol] + 3 H+ [cytosol]. ATP synthase (four protons for one ATP) (EC 3.6.3.14), encoded by UEK_RS17725 and UEK_RS17715 and UEK_RS17705 and UEK_RS17720 and unknown genes and UEK_RS17710.
- 2 H+ [cytosol] + 0.5 O2 [cytosol] + Ubiquinol-8 [cytosol] → H2O [cytosol] + 2 H+ [extracellular space] + Ubiquinone-8 [cytosol]. cytochrome oxidase bd (ubiquinol-8: 2 protons) (EC 1.10.3.14), encoded by 1158502.3.1045_17.peg or 1158502.3.1046.peg.
- Hydrogen [cytosol] + 2 H+ [cytosol] + Ubiquinone-8 [cytosol] → 2 H+ [extracellular space] + Ubiquinol-8 [cytosol]. hydrogenase (ubiquinone-8: 2 protons) (EC 1.12.99.6), encoded by unknown genes and UEK_RS12040 and unknown genes.
- H+ + NADH + Ubiquinone-8 → NAD+ + Ubiquinol-8 in the cytosol. NADH dehydrogenase (ubiquinone-8 ) (EC 1.6.5.3), encoded by (UEK_RS10980 or UEK_RS10965) or UEK_RS08390.
- 2 H+ [cytosol] + Nitrate [cytosol] + Ubiquinol-8 [cytosol] → H2O [cytosol] + 2 H+ [extracellular space] + Nitrite [cytosol] + Ubiquinone-8 [cytosol]. Nitrate reductase (Ubiquinol-8) (EC 1.7.99.4), encoded by 1158502.3.2361_3.peg or 1158502.3.2362_4.peg or 1158502.3.2363_2.peg or 1158502.3.2364_1.peg.
- 4 H+ [cytosol] + Menaquinol 8 [cytosol] + 0.5 O2 [cytosol] → H2O [cytosol] + 4 H+ [extracellular space] + Menaquinone 8 [cytosol]. Cytochrome oxidase, proton pump (Menaquinol) (EC 1.10.3.12), encoded by 1158502.3.1017_10.peg or 1158502.3.1018_9.peg or 1158502.3.1019_11.peg or 1158502.3.1020_12.peg.
- H+ + Menaquinone 8 + NADH → Menaquinol 8 + NAD+ in the cytosol. NADH dehydrogenase (menaquinone-8 & 0 protons) (EC 1.6.5.3), encoded by (UEK_RS10980 or UEK_RS10965) or UEK_RS08390.
- 2 H+ [cytosol] + Menaquinol 8 [cytosol] + 0.5 O2 [cytosol] → H2O [cytosol] + 2 H+ [extracellular space] + Menaquinone 8 [cytosol]. cytochrome oxidase bd (menaquinol-8: 2 protons) (EC 1.10.3.12), encoded by 1158502.3.1045_17.peg or 1158502.3.1046.peg.
- 0.0079397 10-Formyltetrahydrofolate + 0.0079397 2-Demethylmenaquinone 8 + 0.0079397 5-Methyltetrahydrofolate + 0.0079397 acyl carrier protein + 0.0018061 Peptidoglycan polymer (n subunits) + 0.0079397 Adenosylcobalamin + 0.0018061 Anteisoheptadecanoyllipoteichoic acid (n=24), linked, unsubstituted + 0.0018061 Anteisoheptadecanoyllipoteichoic acid (n=24), linked, N-acetyl-D-glucosamine + 0.0018061 Anteisoheptadecanoyllipoteichoic acid (n=24), linked, D-alanine substituted + 0.0018061 Anteisoheptadecanoyllipoteichoic acid (n=24), linked, glucose substituted + 0.26756 L-alanine + 0.0079397 S-Adenosyl-L-methionine + 0.1934 L-arginine + 0.14833 L-asparagine + 0.14833 L-aspartate + 41.2914 ATP + 0.0079397 calcium(2+) + 0.0079397 Chloride + 0.0085871 cardiolipin (tetraoctadecanoyl, n-C18:0) + 0.0085871 cardiolipin (14-methyl-hexadecanoyl, anteiso-C17) + 0.0085871 cardiolipin (15-methyl-hexadecanoyl, iso-C17) + 0.0079397 CoA + 0.0079397 Co2+ + 0.026124 CTP + 0.0079397 Cu2+ + 0.056954 L-cysteine + 0.017981 dATP + 0.0088966 dCTP + 0.0088966 dGTP + DNA replication + 0.017981 dTTP + 0.0079397 FAD + 0.0079397 Fe2+ + 0.0079397 Fe3+ + 0.261 L-glutamine + 0.261 L-glutamate + 0.40933 Glycine + 0.0018061 glycerol teichoic acid (n=45), linked, unsubstituted + 0.0018061 glycerol teichoic acid (n=45), linked, D-ala substituted + 0.0018061 glycerol teichoic acid (n=45), linked, glucose substituted + 0.0079397 Reduced glutathione + 0.042403 GTP + 41.257 H+ + 0.081948 L-histidine + 0.0018061 Isoheptadecanoyllipoteichoic acid (n=24), linked, unsubstituted + 0.0018061 Isoheptadecanoyllipoteichoic acid (n=24), linked, N-acetyl-D-glucosamine + 0.0018061 Isoheptadecanoyllipoteichoic acid (n=24), linked, D-alanine substituted + 0.0018061 Isoheptadecanoyllipoteichoic acid (n=24), linked, glucose substituted + 0.27043 L-isoleucine + 0.0079397 potassium + 0.34746 L-leucine + 0.3237 L-lysine + 0.1135 L-methionine + 0.0079397 magnesium + 0.0079397 Mn2+ + 0.0079397 Menaquinone 8 + 0.0079397 NAD+ + 0.0079397 NADP+ + 0.0085871 phosphatidylethanolamine (dioctadecanoyl, n-C18:0) + 0.0085871 Phosphatidylethanolamine (14-methyl-hexadecanoyl, anteiso-C17) + 0.0085871 Phosphatidylethanolamine (15-methyl-hexadecanoyl, iso-C17) + 0.0085871 Phosphatidylglycerol (dioctadecanoyl, n-C18:0) + 0.0085871 Phosphatidylglycerol (14-methyl-hexadecanoyl, anteiso-C17) + 0.0085871 Phosphatidylglycerol (15-methyl-hexadecanoyl, iso-C17) + 0.17619 L-phenylalanine + 0.0079397 Protoheme + 0.16103 L-proline + Protein biosynthesis + 0.0079397 Putrescine + 0.0079397 Pyridoxal 5-phosphate + 0.0079397 Ubiquinone-8 + 0.0079397 Riboflavin + RNA transcription + 0.21675 L-serine + 0.0079397 Siroheme + 0.0079397 sulfate + 0.0079397 Spermidine + 0.0018061 Stearoyllipoteichoic acid (n=24), linked, unsubstituted + 0.0018061 Stearoyllipoteichoic acid (n=24), linked, N-acetyl-D-glucosamine + 0.0018061 Stearoyllipoteichoic acid (n=24), linked, D-alanine substituted + 0.0018061 Stearoyllipoteichoic acid (n=24), linked, glucose substituted + 0.0018061 minor teichoic acid (acetylgalactosamine glucose phosphate, n=30) + 0.001806 teichuronic acid (GlcA + GalNac, 45 repeating unit) + 0.0079397 5,6,7,8-Tetrahydrofolate + 0.0079397 Thiamine diphosphate + 0.18684 L-threonine + 0.054496 L-tryptophan + 0.11104 L-tyrosine + 0.0018061 Undecaprenyl diphosphate + 0.001806 UDP-D-glucuronate + 0.028225 UTP + 0.30772 L-valine + 0.0079397 Zinc → 0.0072242 Peptidoglycan polymer (n-1 subunits) + 41.257 ADP + 0.0079397 apoprotein + Produced biomass + 0.0079397 Cobinamide + 0.0079397 5,6-Dimethylbenzimidazole + 45.354 H2O + 41.2491 phosphate + 0.1849 Diphosphate in the cytosol. bio1, no gene assigned.
- 2 H+ [cytosol] + Menaquinol 8 [cytosol] + Nitrate [cytosol] → H2O [cytosol] + 2 H+ [extracellular space] + Menaquinone 8 [cytosol] + Nitrite [cytosol]. Nitrate reductase (Menaquinol-8) (EC 1.7.99.4), encoded by 1158502.3.2361_3.peg or 1158502.3.2362_4.peg or 1158502.3.2363_2.peg or 1158502.3.2364_1.peg.
- H+ + Menaquinol 8 + Trimethylamine N-oxide → H2O + Menaquinone 8 + trimethylamine in the cytosol. Trimethylamine N-oxide reductase (menaquinol 8) (EC 1.6.6.9), no gene assigned.
- 2-Demethylmenaquinone 8 + H+ + NADH → 2-Demethylmenaquinol 8 + NAD+ in the cytosol. NADH dehydrogenase (demethylmenaquinone-8 & 0 protons) (EC 1.6.5.3), encoded by (UEK_RS10965 or UEK_RS10980) or UEK_RS08390.
- 2-Demethylmenaquinol 8 + H+ + Trimethylamine N-oxide → 2-Demethylmenaquinone 8 + H2O + trimethylamine in the cytosol. Trimethylamine N-oxide reductase (demethylmenaquinol 8) (EC 1.6.6.9), no gene assigned.

Genes: UEK_RS17725, UEK_RS17715, UEK_RS17705, UEK_RS17720, UEK_RS17710, 1158502.3.1017_10.peg, 1158502.3.1018_9.peg, 1158502.3.1019_11.peg, 1158502.3.1020_12.peg, 1158502.3.1045_17.peg, 1158502.3.1046.peg, UEK_RS12040, UEK_RS10980, UEK_RS10965, UEK_RS08390, 1158502.3.2361_3.peg, 1158502.3.2362_4.peg, 1158502.3.2363_2.peg, 1158502.3.2364_1.peg